Cardiolipin Biosynthesis CL(i-12:0/a-17:0/a-25:0/i-24:0) (SMP0050198, PW051106)

Organism: Homo sapiens
Category: Disease

Steps
1. NADH + Dihydroxyacetone phosphate + Hydrogen Ion => NAD + Glycerol 3-phosphate; enzyme: Glycerol-3-phosphate dehydrogenase [NAD(+)], cytoplasmic (GPD1)
2. Isododecanoyl-CoA + Glycerol 3-phosphate => Coenzyme A + LPA(i-12:0/0:0); enzyme: Glycerol-3-phosphate acyltransferase 1, mitochondrial (GPAM)
3. LPA(i-12:0/0:0) + Anteisoheptadecanoyl-CoA => Coenzyme A + PA(i-12:0/a-17:0); enzyme: 1-acyl-sn-glycerol-3-phosphate acyltransferase epsilon (AGPAT5)
4. Cytidine triphosphate + PA(i-12:0/a-17:0) => CDP-DG(i-12:0/a-17:0) + Pyrophosphate; enzyme: Phosphatidate cytidylyltransferase 2 (CDS2); EC 2.7.7.41
5. CDP-DG(i-12:0/a-17:0) + Glycerol 3-phosphate => Cytidine monophosphate + PGP(i-12:0/a-17:0); enzyme: CDP-diacylglycerol--glycerol-3-phosphate 3-phosphatidyltransferase, mitochondrial (PGS1); EC 2.7.8.5
6. Water + PGP(i-12:0/a-17:0) => Phosphate + PG(i-12:0/a-17:0); enzyme: Phosphatidylglycerophosphatase and protein-tyrosine phosphatase 1 (PTPMT1)
7. CDP-DG(a-25:0/i-24:0) + PG(i-12:0/a-17:0) => Cytidine monophosphate + CL(i-12:0/a-17:0/a-25:0/i-24:0); enzyme: Cardiolipin synthase (CRLS1)

Linked pathways
Glycolysis via Dihydroxyacetone phosphate

Proteins
Phosphatidate cytidylyltransferase 2 (CDS2, O95674); Cardiolipin synthase (CRLS1, Q9UJA2); CDP-diacylglycerol--glycerol-3-phosphate 3-phosphatidyltransferase, mitochondrial (PGS1, Q32NB8); Glycerol-3-phosphate acyltransferase 1, mitochondrial (GPAM, Q9HCL2); Glycerol-3-phosphate dehydrogenase [NAD(+)], cytoplasmic (GPD1, P21695); Phosphatidylglycerophosphatase and protein-tyrosine phosphatase 1 (PTPMT1, Q8WUK0); 1-acyl-sn-glycerol-3-phosphate acyltransferase epsilon (AGPAT5, Q9NUQ2)

Metabolites
Anteisoheptadecanoyl-CoA; CDP-DG(a-25:0/i-24:0); CDP-DG(i-12:0/a-17:0); CL(i-12:0/a-17:0/a-25:0/i-24:0); Coenzyme A; Cytidine monophosphate; Cytidine triphosphate; Dihydroxyacetone phosphate; Glycerol 3-phosphate; Hydrogen Ion; Isododecanoyl-CoA; LPA(i-12:0/0:0); NAD; NADH; PA(i-12:0/a-17:0); PG(i-12:0/a-17:0); PGP(i-12:0/a-17:0); Phosphate; Pyrophosphate; Water

Description
Cardiolipin (CL) is an important component of the inner mitochondrial membrane where it constitutes about 20% of the total lipid composition. It is essential for the optimal function of numerous enzymes that are involved in mitochondrial energy metabolism. (Wikipedia) Cardiolipin biosynthesis occurs mainly in the mitochondria, but there also exists an alternative synthesis route for CDP-diacylglycerol that takes place in the endoplasmic reticulum. This second route may supplement this pathway. All membrane-localized enzymes are coloured dark green in the image. First, dihydroxyacetone phosphate (or glycerone phosphate) from glycolysis is used by the cytosolic enzyme glycerol-3-phosphate dehydrogenase [NAD(+)] to synthesize sn-glycerol 3-phosphate. Second, the mitochondrial outer membrane enzyme glycerol-3-phosphate acyltransferase esterifies an acyl-group to the sn-1 position of sn-glycerol 3-phosphate to form 1-acyl-sn-glycerol 3-phosphate (lysophosphatidic acid or LPA). Third, the enzyme 1-acyl-sn-glycerol-3-phosphate acyltransferase converts LPA into phosphatidic acid (PA or 1,2-diacyl-sn-glycerol 3-phosphate) by esterifying an acyl-group to the sn-2 position of the glycerol backbone. PA is then transferred to the inner mitochondrial membrane to continue cardiolipin synthesis. Fourth, magnesium-dependent phosphatidate cytidylyltransferase catalyzes the conversion of PA into CDP-diacylglycerol. Fifth, CDP-diacylglycerol--glycerol-3-phosphate 3-phosphatidyltransferase synthesizes phosphatidylglycerophosphate (PGP). Sixth, phosphatidylglycerophosphatase and protein-tyrosine phosphatase dephosphorylates PGP to form phosphatidylglycerol (PG). Last, cardiolipin synthase catalyzes the synthesis of cardiolipin by transferring a phosphatidyl group from a second CDP-diacylglycerol to PG. It requires a divalent metal cation cofactor. Newly synthesized cardiolipins undergo remodeling, a process carried out by the enzyme tafazzin. A mutated tafazzin gene disrupts this post-synthetic remodeling and causes Barth syndrome (BTHS), an X-linked human disease (PMID: 16973164). BTHS patients seem to lack acyl specificity and consequently, many potential cardiolipin species can exist (PMID: 16226238).

References
PMID 16678169, PMID 21173190, PMID 22409430, PMID 18238778, PMID 16460752, PMID 24549054, PMID 7772607, PMID 14702039, PMID 17974005